One subsystem of SRR9206363.asm1 (Gibbons-Lab/2021_microbiome_course_data), a genome-scale metabolic model of an organism or community that the file does not name: 4 reactions and 3 genes.
The model file names no subsystems; reactions are grouped by the subsystem or pathway that their identifiers have in BiGG, VMH, KEGG or MetaCyc, so a group may be only a fragment of its pathway.

- Cadmium [cytosol] + H+ [periplasm] => Cadmium [extracellular space] + H+ [cytosol]. Cadmium  Cd2  transport out via proton antiport  cytosolexternal, encoded by k141_102_155 and k141_78_277 and k141_78_278.
- Cadmium [periplasm] + H+ [periplasm] => Cadmium [extracellular space] + H+ [cytosol]. Cadmium  Cd2  transport out via proton antiport  periplasmexternal, encoded by k141_102_155 and k141_78_277 and k141_78_278.
- H+ [periplasm] + Zinc [cytosol] => H+ [cytosol] + Zinc [extracellular space]. Zinc  Zn2  transport out via proton antiport  cytosolexternal, encoded by k141_102_155 and k141_78_277 and k141_78_278.
- H+ [periplasm] + Zinc [periplasm] => H+ [cytosol] + Zinc [extracellular space]. Zinc  Zn2  transport out via proton antiport  periplasmexternal, encoded by k141_102_155 and k141_78_277 and k141_78_278.

Subsystem: Heavy Metal Tolerance